Starch and sucrose metabolism in an organism or community that the file does not name
Subsystem of hypothetical_demethylation_iNovo (GLBRC/iNovo), a genome-scale metabolic model of an organism or community that the file does not name. It holds 3 reactions and 10 genes.
The model file names no subsystems; reactions are grouped by the subsystem or pathway that their identifiers have in BiGG, VMH, KEGG or MetaCyc, so a group may be only a fragment of its pathway.

- maltose + H2O -> 2 D-glucose in the periplasm. maltose to glucose, encoded by Saro_2446 or (Saro_1891 and Saro_1892).
- cellobiose + H2O -> 2 D-glucose in the periplasm. cellobiose glucohydrolase, encoded by Saro_0542 or Saro_0789 or Saro_1611 or Saro_1719 or Saro_1729 or Saro_2419.
- UDP-glucuronate <-> UDP-D-galacturonate in the cytosol. UDP-glucuronate 4-epimerase, encoded by Saro_3151.